Reactions with no subsystem in Homo sapiens (part 88 of 103)
Subsystem of ecHuman-isozyme (HanhanXioyoge/ECOMAP), a genome-scale metabolic model of Homo sapiens. It holds 23914 reactions and 2328 genes.

20119. (reversible), EC 2.5.1.18
   4-hydroxy-17beta-estradiol-2-S-glutathione → 17beta-estradiol-3,4-quinone + GSH  (mitochondria)
   Genes: MGST3

20120. MAR02096_EXP_11, EC 2.5.1.18
   17beta-estradiol-3,4-quinone + GSH → 4-hydroxy-17beta-estradiol-2-S-glutathione  (mitochondria)
   Genes: GSTO1

20121. (reversible), EC 2.5.1.18
   4-hydroxy-17beta-estradiol-2-S-glutathione → 17beta-estradiol-3,4-quinone + GSH  (mitochondria)
   Genes: GSTO1

20122. MAR02096_EXP_12, EC 2.5.1.18
   17beta-estradiol-3,4-quinone + GSH → 4-hydroxy-17beta-estradiol-2-S-glutathione  (mitochondria)
   Genes: HPGDS

20123. (reversible), EC 2.5.1.18
   4-hydroxy-17beta-estradiol-2-S-glutathione → 17beta-estradiol-3,4-quinone + GSH  (mitochondria)
   Genes: HPGDS

20124. MAR02096_EXP_13, EC 2.5.1.18
   17beta-estradiol-3,4-quinone + GSH → 4-hydroxy-17beta-estradiol-2-S-glutathione  (mitochondria)
   Genes: GSTM4

20125. (reversible), EC 2.5.1.18
   4-hydroxy-17beta-estradiol-2-S-glutathione → 17beta-estradiol-3,4-quinone + GSH  (mitochondria)
   Genes: GSTM4

20126. MAR02096_EXP_14, EC 2.5.1.18
   17beta-estradiol-3,4-quinone + GSH → 4-hydroxy-17beta-estradiol-2-S-glutathione  (mitochondria)
   Genes: GSTA4

20127. (reversible), EC 2.5.1.18
   4-hydroxy-17beta-estradiol-2-S-glutathione → 17beta-estradiol-3,4-quinone + GSH  (mitochondria)
   Genes: GSTA4

20128. MAR02096_EXP_15, EC 2.5.1.18
   17beta-estradiol-3,4-quinone + GSH → 4-hydroxy-17beta-estradiol-2-S-glutathione  (mitochondria)
   Genes: GSTA3

20129. (reversible), EC 2.5.1.18
   4-hydroxy-17beta-estradiol-2-S-glutathione → 17beta-estradiol-3,4-quinone + GSH  (mitochondria)
   Genes: GSTA3

20130. MAR02096_EXP_16, EC 2.5.1.18
   17beta-estradiol-3,4-quinone + GSH → 4-hydroxy-17beta-estradiol-2-S-glutathione  (mitochondria)
   Genes: GSTA5

20131. (reversible), EC 2.5.1.18
   4-hydroxy-17beta-estradiol-2-S-glutathione → 17beta-estradiol-3,4-quinone + GSH  (mitochondria)
   Genes: GSTA5

20132. MAR02096_EXP_17, EC 2.5.1.18
   17beta-estradiol-3,4-quinone + GSH → 4-hydroxy-17beta-estradiol-2-S-glutathione  (mitochondria)
   Genes: GSTK1

20133. (reversible), EC 2.5.1.18
   4-hydroxy-17beta-estradiol-2-S-glutathione → 17beta-estradiol-3,4-quinone + GSH  (mitochondria)
   Genes: GSTK1

20134. MAR02096_EXP_18, EC 2.5.1.18
   17beta-estradiol-3,4-quinone + GSH → 4-hydroxy-17beta-estradiol-2-S-glutathione  (mitochondria)
   Genes: GSTM2

20135. (reversible), EC 2.5.1.18
   4-hydroxy-17beta-estradiol-2-S-glutathione → 17beta-estradiol-3,4-quinone + GSH  (mitochondria)
   Genes: GSTM2

20136. MAR02096_EXP_19, EC 2.5.1.18
   17beta-estradiol-3,4-quinone + GSH → 4-hydroxy-17beta-estradiol-2-S-glutathione  (mitochondria)
   Genes: GSTA1

20137. (reversible), EC 2.5.1.18
   4-hydroxy-17beta-estradiol-2-S-glutathione → 17beta-estradiol-3,4-quinone + GSH  (mitochondria)
   Genes: GSTA1

20138. MAR02096_EXP_2, EC 2.5.1.18
   17beta-estradiol-3,4-quinone + GSH → 4-hydroxy-17beta-estradiol-2-S-glutathione  (mitochondria)
   Genes: GSTO2

20139. (reversible), EC 2.5.1.18
   4-hydroxy-17beta-estradiol-2-S-glutathione → 17beta-estradiol-3,4-quinone + GSH  (mitochondria)
   Genes: GSTO2

20140. MAR02096_EXP_20, EC 2.5.1.18
   17beta-estradiol-3,4-quinone + GSH → 4-hydroxy-17beta-estradiol-2-S-glutathione  (mitochondria)
   Genes: GSTA2

20141. (reversible), EC 2.5.1.18
   4-hydroxy-17beta-estradiol-2-S-glutathione → 17beta-estradiol-3,4-quinone + GSH  (mitochondria)
   Genes: GSTA2

20142. MAR02096_EXP_3, EC 2.5.1.18
   17beta-estradiol-3,4-quinone + GSH → 4-hydroxy-17beta-estradiol-2-S-glutathione  (mitochondria)
   Genes: GSTP1

20143. (reversible), EC 2.5.1.18
   4-hydroxy-17beta-estradiol-2-S-glutathione → 17beta-estradiol-3,4-quinone + GSH  (mitochondria)
   Genes: GSTP1

20144. MAR02096_EXP_4, EC 2.5.1.18
   17beta-estradiol-3,4-quinone + GSH → 4-hydroxy-17beta-estradiol-2-S-glutathione  (mitochondria)
   Genes: MGST2

20145. (reversible), EC 2.5.1.18
   4-hydroxy-17beta-estradiol-2-S-glutathione → 17beta-estradiol-3,4-quinone + GSH  (mitochondria)
   Genes: MGST2

20146. MAR02096_EXP_5, EC 2.5.1.18
   17beta-estradiol-3,4-quinone + GSH → 4-hydroxy-17beta-estradiol-2-S-glutathione  (mitochondria)
   Genes: GSTZ1

20147. (reversible), EC 2.5.1.18
   4-hydroxy-17beta-estradiol-2-S-glutathione → 17beta-estradiol-3,4-quinone + GSH  (mitochondria)
   Genes: GSTZ1

20148. MAR02096_EXP_6, EC 2.5.1.18
   17beta-estradiol-3,4-quinone + GSH → 4-hydroxy-17beta-estradiol-2-S-glutathione  (mitochondria)
   Genes: GSTT2B

20149. (reversible), EC 2.5.1.18
   4-hydroxy-17beta-estradiol-2-S-glutathione → 17beta-estradiol-3,4-quinone + GSH  (mitochondria)
   Genes: GSTT2B

20150. MAR02096_EXP_7, EC 2.5.1.18
   17beta-estradiol-3,4-quinone + GSH → 4-hydroxy-17beta-estradiol-2-S-glutathione  (mitochondria)
   Genes: GSTM1

20151. (reversible), EC 2.5.1.18
   4-hydroxy-17beta-estradiol-2-S-glutathione → 17beta-estradiol-3,4-quinone + GSH  (mitochondria)
   Genes: GSTM1

20152. MAR02096_EXP_8, EC 2.5.1.18
   17beta-estradiol-3,4-quinone + GSH → 4-hydroxy-17beta-estradiol-2-S-glutathione  (mitochondria)
   Genes: GSTM5

20153. (reversible), EC 2.5.1.18
   4-hydroxy-17beta-estradiol-2-S-glutathione → 17beta-estradiol-3,4-quinone + GSH  (mitochondria)
   Genes: GSTM5

20154. MAR02096_EXP_9, EC 2.5.1.18
   17beta-estradiol-3,4-quinone + GSH → 4-hydroxy-17beta-estradiol-2-S-glutathione  (mitochondria)
   Genes: GSTM3

20155. (reversible), EC 2.5.1.18
   4-hydroxy-17beta-estradiol-2-S-glutathione → 17beta-estradiol-3,4-quinone + GSH  (mitochondria)
   Genes: GSTM3

20156. MAR02107_EXP_1, EC 2.5.1.18
   17beta-estradiol-2,3-quinone + GSH → 2-hydroxy-17beta-estradiol-4-S-glutathione  (mitochondria)
   Genes: MGST1

20157. (reversible), EC 2.5.1.18
   2-hydroxy-17beta-estradiol-4-S-glutathione → 17beta-estradiol-2,3-quinone + GSH  (mitochondria)
   Genes: MGST1

20158. MAR02107_EXP_10, EC 2.5.1.18
   17beta-estradiol-2,3-quinone + GSH → 2-hydroxy-17beta-estradiol-4-S-glutathione  (mitochondria)
   Genes: MGST3

20159. (reversible), EC 2.5.1.18
   2-hydroxy-17beta-estradiol-4-S-glutathione → 17beta-estradiol-2,3-quinone + GSH  (mitochondria)
   Genes: MGST3

20160. MAR02107_EXP_11, EC 2.5.1.18
   17beta-estradiol-2,3-quinone + GSH → 2-hydroxy-17beta-estradiol-4-S-glutathione  (mitochondria)
   Genes: GSTO1

20161. (reversible), EC 2.5.1.18
   2-hydroxy-17beta-estradiol-4-S-glutathione → 17beta-estradiol-2,3-quinone + GSH  (mitochondria)
   Genes: GSTO1

20162. MAR02107_EXP_12, EC 2.5.1.18
   17beta-estradiol-2,3-quinone + GSH → 2-hydroxy-17beta-estradiol-4-S-glutathione  (mitochondria)
   Genes: HPGDS

20163. (reversible), EC 2.5.1.18
   2-hydroxy-17beta-estradiol-4-S-glutathione → 17beta-estradiol-2,3-quinone + GSH  (mitochondria)
   Genes: HPGDS

20164. MAR02107_EXP_13, EC 2.5.1.18
   17beta-estradiol-2,3-quinone + GSH → 2-hydroxy-17beta-estradiol-4-S-glutathione  (mitochondria)
   Genes: GSTM4

20165. (reversible), EC 2.5.1.18
   2-hydroxy-17beta-estradiol-4-S-glutathione → 17beta-estradiol-2,3-quinone + GSH  (mitochondria)
   Genes: GSTM4

20166. MAR02107_EXP_14, EC 2.5.1.18
   17beta-estradiol-2,3-quinone + GSH → 2-hydroxy-17beta-estradiol-4-S-glutathione  (mitochondria)
   Genes: GSTA4

20167. (reversible), EC 2.5.1.18
   2-hydroxy-17beta-estradiol-4-S-glutathione → 17beta-estradiol-2,3-quinone + GSH  (mitochondria)
   Genes: GSTA4

20168. MAR02107_EXP_15, EC 2.5.1.18
   17beta-estradiol-2,3-quinone + GSH → 2-hydroxy-17beta-estradiol-4-S-glutathione  (mitochondria)
   Genes: GSTA3

20169. (reversible), EC 2.5.1.18
   2-hydroxy-17beta-estradiol-4-S-glutathione → 17beta-estradiol-2,3-quinone + GSH  (mitochondria)
   Genes: GSTA3

20170. MAR02107_EXP_16, EC 2.5.1.18
   17beta-estradiol-2,3-quinone + GSH → 2-hydroxy-17beta-estradiol-4-S-glutathione  (mitochondria)
   Genes: GSTA5

20171. (reversible), EC 2.5.1.18
   2-hydroxy-17beta-estradiol-4-S-glutathione → 17beta-estradiol-2,3-quinone + GSH  (mitochondria)
   Genes: GSTA5

20172. MAR02107_EXP_17, EC 2.5.1.18
   17beta-estradiol-2,3-quinone + GSH → 2-hydroxy-17beta-estradiol-4-S-glutathione  (mitochondria)
   Genes: GSTK1

20173. (reversible), EC 2.5.1.18
   2-hydroxy-17beta-estradiol-4-S-glutathione → 17beta-estradiol-2,3-quinone + GSH  (mitochondria)
   Genes: GSTK1

20174. MAR02107_EXP_18, EC 2.5.1.18
   17beta-estradiol-2,3-quinone + GSH → 2-hydroxy-17beta-estradiol-4-S-glutathione  (mitochondria)
   Genes: GSTM2

20175. (reversible), EC 2.5.1.18
   2-hydroxy-17beta-estradiol-4-S-glutathione → 17beta-estradiol-2,3-quinone + GSH  (mitochondria)
   Genes: GSTM2

20176. MAR02107_EXP_19, EC 2.5.1.18
   17beta-estradiol-2,3-quinone + GSH → 2-hydroxy-17beta-estradiol-4-S-glutathione  (mitochondria)
   Genes: GSTA1

20177. (reversible), EC 2.5.1.18
   2-hydroxy-17beta-estradiol-4-S-glutathione → 17beta-estradiol-2,3-quinone + GSH  (mitochondria)
   Genes: GSTA1

20178. MAR02107_EXP_2, EC 2.5.1.18
   17beta-estradiol-2,3-quinone + GSH → 2-hydroxy-17beta-estradiol-4-S-glutathione  (mitochondria)
   Genes: GSTO2

20179. (reversible), EC 2.5.1.18
   2-hydroxy-17beta-estradiol-4-S-glutathione → 17beta-estradiol-2,3-quinone + GSH  (mitochondria)
   Genes: GSTO2

20180. MAR02107_EXP_20, EC 2.5.1.18
   17beta-estradiol-2,3-quinone + GSH → 2-hydroxy-17beta-estradiol-4-S-glutathione  (mitochondria)
   Genes: GSTA2

20181. (reversible), EC 2.5.1.18
   2-hydroxy-17beta-estradiol-4-S-glutathione → 17beta-estradiol-2,3-quinone + GSH  (mitochondria)
   Genes: GSTA2

20182. MAR02107_EXP_3, EC 2.5.1.18
   17beta-estradiol-2,3-quinone + GSH → 2-hydroxy-17beta-estradiol-4-S-glutathione  (mitochondria)
   Genes: GSTP1

20183. (reversible), EC 2.5.1.18
   2-hydroxy-17beta-estradiol-4-S-glutathione → 17beta-estradiol-2,3-quinone + GSH  (mitochondria)
   Genes: GSTP1

20184. MAR02107_EXP_4, EC 2.5.1.18
   17beta-estradiol-2,3-quinone + GSH → 2-hydroxy-17beta-estradiol-4-S-glutathione  (mitochondria)
   Genes: MGST2

20185. (reversible), EC 2.5.1.18
   2-hydroxy-17beta-estradiol-4-S-glutathione → 17beta-estradiol-2,3-quinone + GSH  (mitochondria)
   Genes: MGST2

20186. MAR02107_EXP_5, EC 2.5.1.18
   17beta-estradiol-2,3-quinone + GSH → 2-hydroxy-17beta-estradiol-4-S-glutathione  (mitochondria)
   Genes: GSTZ1

20187. (reversible), EC 2.5.1.18
   2-hydroxy-17beta-estradiol-4-S-glutathione → 17beta-estradiol-2,3-quinone + GSH  (mitochondria)
   Genes: GSTZ1

20188. MAR02107_EXP_6, EC 2.5.1.18
   17beta-estradiol-2,3-quinone + GSH → 2-hydroxy-17beta-estradiol-4-S-glutathione  (mitochondria)
   Genes: GSTT2B

20189. (reversible), EC 2.5.1.18
   2-hydroxy-17beta-estradiol-4-S-glutathione → 17beta-estradiol-2,3-quinone + GSH  (mitochondria)
   Genes: GSTT2B

20190. MAR02107_EXP_7, EC 2.5.1.18
   17beta-estradiol-2,3-quinone + GSH → 2-hydroxy-17beta-estradiol-4-S-glutathione  (mitochondria)
   Genes: GSTM1

20191. (reversible), EC 2.5.1.18
   2-hydroxy-17beta-estradiol-4-S-glutathione → 17beta-estradiol-2,3-quinone + GSH  (mitochondria)
   Genes: GSTM1

20192. MAR02107_EXP_8, EC 2.5.1.18
   17beta-estradiol-2,3-quinone + GSH → 2-hydroxy-17beta-estradiol-4-S-glutathione  (mitochondria)
   Genes: GSTM5

20193. (reversible), EC 2.5.1.18
   2-hydroxy-17beta-estradiol-4-S-glutathione → 17beta-estradiol-2,3-quinone + GSH  (mitochondria)
   Genes: GSTM5

20194. MAR02107_EXP_9, EC 2.5.1.18
   17beta-estradiol-2,3-quinone + GSH → 2-hydroxy-17beta-estradiol-4-S-glutathione  (mitochondria)
   Genes: GSTM3

20195. (reversible), EC 2.5.1.18
   2-hydroxy-17beta-estradiol-4-S-glutathione → 17beta-estradiol-2,3-quinone + GSH  (mitochondria)
   Genes: GSTM3

20196. MAR02111_EXP_1, EC 2.5.1.18
   17beta-estradiol-2,3-quinone + GSH → 2-hydroxy-17beta-estradiol-1-S-glutathione  (mitochondria)
   Genes: MGST1

20197. (reversible), EC 2.5.1.18
   2-hydroxy-17beta-estradiol-1-S-glutathione → 17beta-estradiol-2,3-quinone + GSH  (mitochondria)
   Genes: MGST1

20198. MAR02111_EXP_10, EC 2.5.1.18
   17beta-estradiol-2,3-quinone + GSH → 2-hydroxy-17beta-estradiol-1-S-glutathione  (mitochondria)
   Genes: MGST3

20199. (reversible), EC 2.5.1.18
   2-hydroxy-17beta-estradiol-1-S-glutathione → 17beta-estradiol-2,3-quinone + GSH  (mitochondria)
   Genes: MGST3

20200. MAR02111_EXP_11, EC 2.5.1.18
   17beta-estradiol-2,3-quinone + GSH → 2-hydroxy-17beta-estradiol-1-S-glutathione  (mitochondria)
   Genes: GSTO1

20201. (reversible), EC 2.5.1.18
   2-hydroxy-17beta-estradiol-1-S-glutathione → 17beta-estradiol-2,3-quinone + GSH  (mitochondria)
   Genes: GSTO1

20202. MAR02111_EXP_12, EC 2.5.1.18
   17beta-estradiol-2,3-quinone + GSH → 2-hydroxy-17beta-estradiol-1-S-glutathione  (mitochondria)
   Genes: HPGDS

20203. (reversible), EC 2.5.1.18
   2-hydroxy-17beta-estradiol-1-S-glutathione → 17beta-estradiol-2,3-quinone + GSH  (mitochondria)
   Genes: HPGDS

20204. MAR02111_EXP_13, EC 2.5.1.18
   17beta-estradiol-2,3-quinone + GSH → 2-hydroxy-17beta-estradiol-1-S-glutathione  (mitochondria)
   Genes: GSTM4

20205. (reversible), EC 2.5.1.18
   2-hydroxy-17beta-estradiol-1-S-glutathione → 17beta-estradiol-2,3-quinone + GSH  (mitochondria)
   Genes: GSTM4

20206. MAR02111_EXP_14, EC 2.5.1.18
   17beta-estradiol-2,3-quinone + GSH → 2-hydroxy-17beta-estradiol-1-S-glutathione  (mitochondria)
   Genes: GSTA4

20207. (reversible), EC 2.5.1.18
   2-hydroxy-17beta-estradiol-1-S-glutathione → 17beta-estradiol-2,3-quinone + GSH  (mitochondria)
   Genes: GSTA4

20208. MAR02111_EXP_15, EC 2.5.1.18
   17beta-estradiol-2,3-quinone + GSH → 2-hydroxy-17beta-estradiol-1-S-glutathione  (mitochondria)
   Genes: GSTA3

20209. (reversible), EC 2.5.1.18
   2-hydroxy-17beta-estradiol-1-S-glutathione → 17beta-estradiol-2,3-quinone + GSH  (mitochondria)
   Genes: GSTA3

20210. MAR02111_EXP_16, EC 2.5.1.18
   17beta-estradiol-2,3-quinone + GSH → 2-hydroxy-17beta-estradiol-1-S-glutathione  (mitochondria)
   Genes: GSTA5

20211. (reversible), EC 2.5.1.18
   2-hydroxy-17beta-estradiol-1-S-glutathione → 17beta-estradiol-2,3-quinone + GSH  (mitochondria)
   Genes: GSTA5

20212. MAR02111_EXP_17, EC 2.5.1.18
   17beta-estradiol-2,3-quinone + GSH → 2-hydroxy-17beta-estradiol-1-S-glutathione  (mitochondria)
   Genes: GSTK1

20213. (reversible), EC 2.5.1.18
   2-hydroxy-17beta-estradiol-1-S-glutathione → 17beta-estradiol-2,3-quinone + GSH  (mitochondria)
   Genes: GSTK1

20214. MAR02111_EXP_18, EC 2.5.1.18
   17beta-estradiol-2,3-quinone + GSH → 2-hydroxy-17beta-estradiol-1-S-glutathione  (mitochondria)
   Genes: GSTM2

20215. (reversible), EC 2.5.1.18
   2-hydroxy-17beta-estradiol-1-S-glutathione → 17beta-estradiol-2,3-quinone + GSH  (mitochondria)
   Genes: GSTM2

20216. MAR02111_EXP_19, EC 2.5.1.18
   17beta-estradiol-2,3-quinone + GSH → 2-hydroxy-17beta-estradiol-1-S-glutathione  (mitochondria)
   Genes: GSTA1

20217. (reversible), EC 2.5.1.18
   2-hydroxy-17beta-estradiol-1-S-glutathione → 17beta-estradiol-2,3-quinone + GSH  (mitochondria)
   Genes: GSTA1

20218. MAR02111_EXP_2, EC 2.5.1.18
   17beta-estradiol-2,3-quinone + GSH → 2-hydroxy-17beta-estradiol-1-S-glutathione  (mitochondria)
   Genes: GSTO2

20219. (reversible), EC 2.5.1.18
   2-hydroxy-17beta-estradiol-1-S-glutathione → 17beta-estradiol-2,3-quinone + GSH  (mitochondria)
   Genes: GSTO2

20220. MAR02111_EXP_20, EC 2.5.1.18
   17beta-estradiol-2,3-quinone + GSH → 2-hydroxy-17beta-estradiol-1-S-glutathione  (mitochondria)
   Genes: GSTA2

20221. (reversible), EC 2.5.1.18
   2-hydroxy-17beta-estradiol-1-S-glutathione → 17beta-estradiol-2,3-quinone + GSH  (mitochondria)
   Genes: GSTA2

20222. MAR02111_EXP_3, EC 2.5.1.18
   17beta-estradiol-2,3-quinone + GSH → 2-hydroxy-17beta-estradiol-1-S-glutathione  (mitochondria)
   Genes: GSTP1

20223. (reversible), EC 2.5.1.18
   2-hydroxy-17beta-estradiol-1-S-glutathione → 17beta-estradiol-2,3-quinone + GSH  (mitochondria)
   Genes: GSTP1

20224. MAR02111_EXP_4, EC 2.5.1.18
   17beta-estradiol-2,3-quinone + GSH → 2-hydroxy-17beta-estradiol-1-S-glutathione  (mitochondria)
   Genes: MGST2

20225. (reversible), EC 2.5.1.18
   2-hydroxy-17beta-estradiol-1-S-glutathione → 17beta-estradiol-2,3-quinone + GSH  (mitochondria)
   Genes: MGST2

20226. MAR02111_EXP_5, EC 2.5.1.18
   17beta-estradiol-2,3-quinone + GSH → 2-hydroxy-17beta-estradiol-1-S-glutathione  (mitochondria)
   Genes: GSTZ1

20227. (reversible), EC 2.5.1.18
   2-hydroxy-17beta-estradiol-1-S-glutathione → 17beta-estradiol-2,3-quinone + GSH  (mitochondria)
   Genes: GSTZ1

20228. MAR02111_EXP_6, EC 2.5.1.18
   17beta-estradiol-2,3-quinone + GSH → 2-hydroxy-17beta-estradiol-1-S-glutathione  (mitochondria)
   Genes: GSTT2B

20229. (reversible), EC 2.5.1.18
   2-hydroxy-17beta-estradiol-1-S-glutathione → 17beta-estradiol-2,3-quinone + GSH  (mitochondria)
   Genes: GSTT2B

20230. MAR02111_EXP_7, EC 2.5.1.18
   17beta-estradiol-2,3-quinone + GSH → 2-hydroxy-17beta-estradiol-1-S-glutathione  (mitochondria)
   Genes: GSTM1

20231. (reversible), EC 2.5.1.18
   2-hydroxy-17beta-estradiol-1-S-glutathione → 17beta-estradiol-2,3-quinone + GSH  (mitochondria)
   Genes: GSTM1

20232. MAR02111_EXP_8, EC 2.5.1.18
   17beta-estradiol-2,3-quinone + GSH → 2-hydroxy-17beta-estradiol-1-S-glutathione  (mitochondria)
   Genes: GSTM5

20233. (reversible), EC 2.5.1.18
   2-hydroxy-17beta-estradiol-1-S-glutathione → 17beta-estradiol-2,3-quinone + GSH  (mitochondria)
   Genes: GSTM5

20234. MAR02111_EXP_9, EC 2.5.1.18
   17beta-estradiol-2,3-quinone + GSH → 2-hydroxy-17beta-estradiol-1-S-glutathione  (mitochondria)
   Genes: GSTM3

20235. (reversible), EC 2.5.1.18
   2-hydroxy-17beta-estradiol-1-S-glutathione → 17beta-estradiol-2,3-quinone + GSH  (mitochondria)
   Genes: GSTM3

20236. Glutathione Transferase, EC 2.5.1.18
   3-hydroxykynurenine-O-beta-D-glucoside + GSH → glutathionyl-3-hydroxykynurenine glucoside + H2O  (mitochondria)
   Genes: MGST1

20237. Glutathione Transferase (reversible), EC 2.5.1.18
   glutathionyl-3-hydroxykynurenine glucoside + H2O → 3-hydroxykynurenine-O-beta-D-glucoside + GSH  (mitochondria)
   Genes: MGST1

20238. Glutathione Transferase, EC 2.5.1.18
   3-hydroxykynurenine-O-beta-D-glucoside + GSH → glutathionyl-3-hydroxykynurenine glucoside + H2O  (mitochondria)
   Genes: GSTZ1

20239. Glutathione Transferase (reversible), EC 2.5.1.18
   glutathionyl-3-hydroxykynurenine glucoside + H2O → 3-hydroxykynurenine-O-beta-D-glucoside + GSH  (mitochondria)
   Genes: GSTZ1

20240. Glutathione Transferase, EC 2.5.1.18
   3-hydroxykynurenine-O-beta-D-glucoside + GSH → glutathionyl-3-hydroxykynurenine glucoside + H2O  (mitochondria)
   Genes: GSTK1

20241. Glutathione Transferase (reversible), EC 2.5.1.18
   glutathionyl-3-hydroxykynurenine glucoside + H2O → 3-hydroxykynurenine-O-beta-D-glucoside + GSH  (mitochondria)
   Genes: GSTK1

20242. Glutathione Transferase, EC 2.5.1.18
   GSH + hepoxilin A3 → hepoxilin A3-c  (mitochondria)
   Genes: MGST1

20243. Glutathione Transferase (reversible), EC 2.5.1.18
   hepoxilin A3-c → GSH + hepoxilin A3  (mitochondria)
   Genes: MGST1

20244. Glutathione Transferase, EC 2.5.1.18
   GSH + hepoxilin A3 → hepoxilin A3-c  (mitochondria)
   Genes: GSTZ1

20245. Glutathione Transferase (reversible), EC 2.5.1.18
   hepoxilin A3-c → GSH + hepoxilin A3  (mitochondria)
   Genes: GSTZ1

20246. Glutathione Transferase, EC 2.5.1.18
   GSH + hepoxilin A3 → hepoxilin A3-c  (mitochondria)
   Genes: GSTK1

20247. Glutathione Transferase (reversible), EC 2.5.1.18
   hepoxilin A3-c → GSH + hepoxilin A3  (mitochondria)
   Genes: GSTK1

20248. Glutathione Transferase, EC 2.5.1.18
   9-deoxy-delta12-PGD2 + GSH → S-(9-deoxy-delta12-PGD2)-glutathione  (mitochondria)
   Genes: MGST1

20249. Glutathione Transferase (reversible), EC 2.5.1.18
   S-(9-deoxy-delta12-PGD2)-glutathione → 9-deoxy-delta12-PGD2 + GSH  (mitochondria)
   Genes: MGST1

20250. Glutathione Transferase, EC 2.5.1.18
   9-deoxy-delta12-PGD2 + GSH → S-(9-deoxy-delta12-PGD2)-glutathione  (mitochondria)
   Genes: GSTZ1

20251. Glutathione Transferase (reversible), EC 2.5.1.18
   S-(9-deoxy-delta12-PGD2)-glutathione → 9-deoxy-delta12-PGD2 + GSH  (mitochondria)
   Genes: GSTZ1

20252. Glutathione Transferase, EC 2.5.1.18
   9-deoxy-delta12-PGD2 + GSH → S-(9-deoxy-delta12-PGD2)-glutathione  (mitochondria)
   Genes: GSTK1

20253. Glutathione Transferase (reversible), EC 2.5.1.18
   S-(9-deoxy-delta12-PGD2)-glutathione → 9-deoxy-delta12-PGD2 + GSH  (mitochondria)
   Genes: GSTK1

20254. Glutathione Transferase, EC 2.5.1.18
   GSH + prostaglandin J2 → S-(PGJ2)-glutathione  (mitochondria)
   Genes: MGST1

20255. Glutathione Transferase (reversible), EC 2.5.1.18
   S-(PGJ2)-glutathione → GSH + prostaglandin J2  (mitochondria)
   Genes: MGST1

20256. Glutathione Transferase, EC 2.5.1.18
   GSH + prostaglandin J2 → S-(PGJ2)-glutathione  (mitochondria)
   Genes: GSTZ1

20257. Glutathione Transferase (reversible), EC 2.5.1.18
   S-(PGJ2)-glutathione → GSH + prostaglandin J2  (mitochondria)
   Genes: GSTZ1

20258. Glutathione Transferase, EC 2.5.1.18
   GSH + prostaglandin J2 → S-(PGJ2)-glutathione  (mitochondria)
   Genes: GSTK1

20259. Glutathione Transferase (reversible), EC 2.5.1.18
   S-(PGJ2)-glutathione → GSH + prostaglandin J2  (mitochondria)
   Genes: GSTK1

20260. Glutathione Transferase, EC 2.5.1.18
   delta-12-prostaglandin J2 + GSH → S-(9-deoxy-delta9,12-PGD2)-glutathione  (mitochondria)
   Genes: MGST1

20261. Glutathione Transferase (reversible), EC 2.5.1.18
   S-(9-deoxy-delta9,12-PGD2)-glutathione → delta-12-prostaglandin J2 + GSH  (mitochondria)
   Genes: MGST1

20262. (reversible), EC 1.5.1.29
   delta-12-prostaglandin J2 → prostaglandin J2  (mitochondria)

20263. MAR03834, EC 1.5.1.29
   prostaglandin J2 → delta-12-prostaglandin J2  (mitochondria)

20264. Glutathione Transferase, EC 2.5.1.18
   delta-12-prostaglandin J2 + GSH → S-(9-deoxy-delta9,12-PGD2)-glutathione  (mitochondria)
   Genes: GSTZ1

20265. Glutathione Transferase (reversible), EC 2.5.1.18
   S-(9-deoxy-delta9,12-PGD2)-glutathione → delta-12-prostaglandin J2 + GSH  (mitochondria)
   Genes: GSTZ1

20266. Glutathione Transferase, EC 2.5.1.18
   delta-12-prostaglandin J2 + GSH → S-(9-deoxy-delta9,12-PGD2)-glutathione  (mitochondria)
   Genes: GSTK1

20267. Glutathione Transferase (reversible), EC 2.5.1.18
   S-(9-deoxy-delta9,12-PGD2)-glutathione → delta-12-prostaglandin J2 + GSH  (mitochondria)
   Genes: GSTK1

20268. Glutathione Transferase, EC 2.5.1.18
   GSH + prostaglandin A2 → S-(PGA2)-glutathione  (mitochondria)
   Genes: MGST1

20269. Glutathione Transferase (reversible), EC 2.5.1.18
   S-(PGA2)-glutathione → GSH + prostaglandin A2  (mitochondria)
   Genes: MGST1

20270. Glutathione Transferase, EC 2.5.1.18
   GSH + prostaglandin A2 → S-(PGA2)-glutathione  (mitochondria)
   Genes: GSTZ1

20271. Glutathione Transferase (reversible), EC 2.5.1.18
   S-(PGA2)-glutathione → GSH + prostaglandin A2  (mitochondria)
   Genes: GSTZ1

20272. Glutathione Transferase, EC 2.5.1.18
   GSH + prostaglandin A2 → S-(PGA2)-glutathione  (mitochondria)
   Genes: GSTK1

20273. Glutathione Transferase (reversible), EC 2.5.1.18
   S-(PGA2)-glutathione → GSH + prostaglandin A2  (mitochondria)
   Genes: GSTK1

20274. Glutathione Transferase, EC 2.5.1.18
   GSH + prostaglandin A1 → S-(PGA1)-glutathione  (mitochondria)
   Genes: MGST1

20275. Glutathione Transferase (reversible), EC 2.5.1.18
   S-(PGA1)-glutathione → GSH + prostaglandin A1  (mitochondria)
   Genes: MGST1

20276. Glutathione Transferase, EC 2.5.1.18
   GSH + prostaglandin A1 → S-(PGA1)-glutathione  (mitochondria)
   Genes: GSTZ1

20277. Glutathione Transferase (reversible), EC 2.5.1.18
   S-(PGA1)-glutathione → GSH + prostaglandin A1  (mitochondria)
   Genes: GSTZ1

20278. Glutathione Transferase, EC 2.5.1.18
   GSH + prostaglandin A1 → S-(PGA1)-glutathione  (mitochondria)
   Genes: GSTK1

20279. Glutathione Transferase (reversible), EC 2.5.1.18
   S-(PGA1)-glutathione → GSH + prostaglandin A1  (mitochondria)
   Genes: GSTK1

20280. glutathione:hydrogen-peroxide oxidoreductase, EC 1.11.1.9, 1.11.1.15
   2 GSH + H2O2 → GSSG + 2 H2O  (mitochondria)
   Genes: GPX7

20281. glutathione:hydrogen-peroxide oxidoreductase, EC 1.11.1.9, 1.11.1.15
   2 GSH + H2O2 → GSSG + 2 H2O  (mitochondria)
   Genes: GPX6

20282. glutathione:hydrogen-peroxide oxidoreductase, EC 1.11.1.9, 1.11.1.15
   2 GSH + H2O2 → GSSG + 2 H2O  (mitochondria)
   Genes: GPX3

20283. glutathione:hydrogen-peroxide oxidoreductase, EC 1.11.1.9, 1.11.1.15
   2 GSH + H2O2 → GSSG + 2 H2O  (mitochondria)
   Genes: GPX5

20284. glutathione:hydrogen-peroxide oxidoreductase, EC 1.11.1.9, 1.11.1.15
   2 GSH + H2O2 → GSSG + 2 H2O  (mitochondria)
   Genes: GPX1

20285. glutathione:hydrogen-peroxide oxidoreductase, EC 1.11.1.9, 1.11.1.15
   2 GSH + H2O2 → GSSG + 2 H2O  (mitochondria)
   Genes: PRDX1

20286. glutathione:hydrogen-peroxide oxidoreductase, EC 1.11.1.9, 1.11.1.15
   2 GSH + H2O2 → GSSG + 2 H2O  (mitochondria)
   Genes: PRDX6

20287. glutathione:hydrogen-peroxide oxidoreductase, EC 1.11.1.9, 1.11.1.15
   2 GSH + H2O2 → GSSG + 2 H2O  (mitochondria)
   Genes: PRDX5

20288. glutathione:hydrogen-peroxide oxidoreductase, EC 1.11.1.9, 1.11.1.15
   2 GSH + H2O2 → GSSG + 2 H2O  (mitochondria)
   Genes: GPX8

20289. glutathione:hydrogen-peroxide oxidoreductase, EC 1.11.1.9, 1.11.1.15
   2 GSH + H2O2 → GSSG + 2 H2O  (mitochondria)
   Genes: PRDX3

20290. glutathione:hydrogen-peroxide oxidoreductase, EC 1.11.1.9, 1.11.1.15
   2 GSH + H2O2 → GSSG + 2 H2O  (mitochondria)
   Genes: GPX4

20291. glutathione:hydrogen-peroxide oxidoreductase, EC 1.11.1.9, 1.11.1.15
   2 GSH + H2O2 → GSSG + 2 H2O  (mitochondria)
   Genes: PRDX2

20292. glutathione:hydrogen-peroxide oxidoreductase, EC 1.11.1.9, 1.11.1.15
   2 GSH + H2O2 → GSSG + 2 H2O  (mitochondria)
   Genes: GPX2

20293. (reversible)
   H2O + prostaglandin A2 → prostaglandin E2  (mitochondria)

20294. MAR03016
   prostaglandin E2 → H2O + prostaglandin A2  (mitochondria)

20295. Glutathione Peroxidase (reversible), EC 1.11.1.9
   hepoxilin A3 → 12(S)-HPETE  (mitochondria)
   Genes: GPX4

20296. Glutathione Peroxidase, EC 1.11.1.9
   12(S)-HPETE → hepoxilin A3  (mitochondria)
   Genes: GPX4

20297. Glutathione Peroxidase (reversible), EC 1.11.1.9
   hepoxilin A3 → 12(S)-HPETE  (mitochondria)
   Genes: GPX1

20298. Glutathione Peroxidase, EC 1.11.1.9
   12(S)-HPETE → hepoxilin A3  (mitochondria)
   Genes: GPX1

20299. (reversible), EC 1.1.1.184
   12-oxo-c-LTB3 + H+ + NADPH → 10,11-dihydro-12R-hydroxy-LTC4 + NADP+  (mitochondria)
   Genes: DHRS4

20300. MAR01124_EXP_1, EC 1.1.1.184
   10,11-dihydro-12R-hydroxy-LTC4 + NADP+ → 12-oxo-c-LTB3 + H+ + NADPH  (mitochondria)
   Genes: DHRS4

20301. (reversible), EC 1.1.1.184
   12-oxo-c-LTB3 + H+ + NADPH → 10,11-dihydro-12R-hydroxy-LTC4 + NADP+  (mitochondria)
   Genes: CBR1

20302. MAR01124_EXP_2, EC 1.1.1.184
   10,11-dihydro-12R-hydroxy-LTC4 + NADP+ → 12-oxo-c-LTB3 + H+ + NADPH  (mitochondria)
   Genes: CBR1

20303. (reversible), EC 1.1.1.184
   12-oxo-c-LTB3 + H+ + NADPH → 10,11-dihydro-12R-hydroxy-LTC4 + NADP+  (mitochondria)
   Genes: CBR3

20304. MAR01124_EXP_3, EC 1.1.1.184
   10,11-dihydro-12R-hydroxy-LTC4 + NADP+ → 12-oxo-c-LTB3 + H+ + NADPH  (mitochondria)
   Genes: CBR3

20305. (R)-S-Lactoylglutathione hydrolase, EC 3.1.2.6
   (R)-S-lactoylglutathione + H2O → D-lactate + GSH + H+  (mitochondria)
   Genes: HAGHL

20306. 1-Alkyl-2-acetyl-sn-glycero-3-phosphocholine acetohydrolase, EC 3.1.1.47
   2-acetyl-1-alkyl-sn-glycero-3-phosphocholine + H2O → 1-alkyl-2-lysoglycerol-3-phosphocholine + acetate + H+  (extracellular)
   Genes: PLA2G7

20307. phosphatidylcholine phosphatidohydrolase, EC 3.1.4.4
   H2O + PC-LD pool → choline + H+ + phosphatidate-LD-PC pool  (Golgi apparatus)
   Genes: PLD1

20308. phosphatidylcholine phosphatidohydrolase, EC 3.1.4.4
   H2O + PC-LD pool → choline + H+ + phosphatidate-LD-PC pool  (Golgi apparatus)
   Genes: PLD2

20309. Indole-3-acetaldehyde:NAD+ oxidoreductase, EC 1.2.1.4, 1.2.1.5
   H2O + indole-3-acetaldehyde + NAD+ → 2 H+ + indoleacetate + NADH  (mitochondria)
   Genes: ALDH2

20310. Indole-3-acetaldehyde:NAD+ oxidoreductase, EC 1.2.1.4, 1.2.1.5
   H2O + indole-3-acetaldehyde + NAD+ → 2 H+ + indoleacetate + NADH  (mitochondria)
   Genes: ALDH1B1

20311. Indole-3-acetaldehyde:NAD+ oxidoreductase, EC 1.2.1.4, 1.2.1.5
   H2O + indole-3-acetaldehyde + NAD+ → 2 H+ + indoleacetate + NADH  (mitochondria)
   Genes: ALDH7A1

20312. MAR08568_EXP_1, EC 3.2.1.1
   H2O + maltodecaose → fructose + maltononaose  (cytosol)
   Genes: LYZL1

20313. MAR08570_EXP_1, EC 3.2.1.1
   2 H2O + maltononaose → 2 fructose + maltoheptaose  (cytosol)
   Genes: LYZL1

20314. MAR08572_EXP_1, EC 3.2.1.1
   H2O + maltoheptaose → fructose + maltohexaose  (cytosol)
   Genes: LYZL1

20315. MAR08574_EXP_1, EC 3.2.1.1
   H2O + maltohexaose → fructose + maltopentaose  (cytosol)
   Genes: LYZL1

20316. MAR08576_EXP_1, EC 3.2.1.1
   H2O + maltopentaose → fructose + maltotetraose  (cytosol)
   Genes: LYZL1

20317. MAR08578_EXP_1, EC 3.2.1.1
   H2O + maltotetraose → fructose + maltotriose  (cytosol)
   Genes: LYZL1

20318. MAR08580_EXP_1, EC 3.2.1.1
   H2O + maltotriose → fructose + maltose  (cytosol)
   Genes: LYZL1

20319. MAR08582_EXP_1, EC 3.2.1.1
   H2O + maltose → 2 fructose  (cytosol)
   Genes: LYZL1

20320. MAR08582_EXP_2, EC 3.2.1.1
   H2O + maltose → 2 fructose  (cytosol)
   Genes: AMY1B

20321. MAR08582_EXP_3, EC 3.2.1.1
   H2O + maltose → 2 fructose  (cytosol)
   Genes: AMY1C

20322. MAR08582_EXP_4, EC 3.2.1.1
   H2O + maltose → 2 fructose  (cytosol)
   Genes: AMY1A

20323. MAR08582_EXP_5, EC 3.2.1.1
   H2O + maltose → 2 fructose  (cytosol)
   Genes: AMY2B

20324. MAR08582_EXP_6, EC 3.2.1.1
   H2O + maltose → 2 fructose  (cytosol)
   Genes: AMY2A

20325. maltose glucohydrolase, EC 3.2.1.20
   H2O + maltose → 2 glucose  (cytosol)
   Genes: GANC

20326. maltose glucohydrolase, EC 3.2.1.20
   H2O + maltose → 2 glucose  (cytosol)
   Genes: MGAM

20327. MAR08580_EXP_2, EC 3.2.1.1
   H2O + maltotriose → fructose + maltose  (cytosol)
   Genes: AMY1B

20328. MAR08580_EXP_3, EC 3.2.1.1
   H2O + maltotriose → fructose + maltose  (cytosol)
   Genes: AMY1C

20329. MAR08580_EXP_4, EC 3.2.1.1
   H2O + maltotriose → fructose + maltose  (cytosol)
   Genes: AMY1A

20330. MAR08580_EXP_5, EC 3.2.1.1
   H2O + maltotriose → fructose + maltose  (cytosol)
   Genes: AMY2B

20331. MAR08580_EXP_6, EC 3.2.1.1
   H2O + maltotriose → fructose + maltose  (cytosol)
   Genes: AMY2A

20332. MAR08591_EXP_1, EC 3.2.1.20
   H2O + maltotriose → glucose + maltose  (cytosol)
   Genes: GANC

20333. MAR08591_EXP_2, EC 3.2.1.20
   H2O + maltotriose → glucose + maltose  (cytosol)
   Genes: MGAM

20334. MAR08578_EXP_2, EC 3.2.1.1
   H2O + maltotetraose → fructose + maltotriose  (cytosol)
   Genes: AMY1B

20335. MAR08578_EXP_3, EC 3.2.1.1
   H2O + maltotetraose → fructose + maltotriose  (cytosol)
   Genes: AMY1C

20336. MAR08578_EXP_4, EC 3.2.1.1
   H2O + maltotetraose → fructose + maltotriose  (cytosol)
   Genes: AMY1A

20337. MAR08578_EXP_5, EC 3.2.1.1
   H2O + maltotetraose → fructose + maltotriose  (cytosol)
   Genes: AMY2B

20338. MAR08578_EXP_6, EC 3.2.1.1
   H2O + maltotetraose → fructose + maltotriose  (cytosol)
   Genes: AMY2A

20339. MAR08576_EXP_2, EC 3.2.1.1
   H2O + maltopentaose → fructose + maltotetraose  (cytosol)
   Genes: AMY1B

20340. MAR08576_EXP_3, EC 3.2.1.1
   H2O + maltopentaose → fructose + maltotetraose  (cytosol)
   Genes: AMY1C

20341. MAR08576_EXP_4, EC 3.2.1.1
   H2O + maltopentaose → fructose + maltotetraose  (cytosol)
   Genes: AMY1A

20342. MAR08576_EXP_5, EC 3.2.1.1
   H2O + maltopentaose → fructose + maltotetraose  (cytosol)
   Genes: AMY2B

20343. MAR08576_EXP_6, EC 3.2.1.1
   H2O + maltopentaose → fructose + maltotetraose  (cytosol)
   Genes: AMY2A

20344. MAR08574_EXP_2, EC 3.2.1.1
   H2O + maltohexaose → fructose + maltopentaose  (cytosol)
   Genes: AMY1B

20345. MAR08574_EXP_3, EC 3.2.1.1
   H2O + maltohexaose → fructose + maltopentaose  (cytosol)
   Genes: AMY1C

20346. MAR08574_EXP_4, EC 3.2.1.1
   H2O + maltohexaose → fructose + maltopentaose  (cytosol)
   Genes: AMY1A

20347. MAR08574_EXP_5, EC 3.2.1.1
   H2O + maltohexaose → fructose + maltopentaose  (cytosol)
   Genes: AMY2B

20348. MAR08574_EXP_6, EC 3.2.1.1
   H2O + maltohexaose → fructose + maltopentaose  (cytosol)
   Genes: AMY2A

20349. MAR08572_EXP_2, EC 3.2.1.1
   H2O + maltoheptaose → fructose + maltohexaose  (cytosol)
   Genes: AMY1B

20350. MAR08572_EXP_3, EC 3.2.1.1
   H2O + maltoheptaose → fructose + maltohexaose  (cytosol)
   Genes: AMY1C

20351. MAR08572_EXP_4, EC 3.2.1.1
   H2O + maltoheptaose → fructose + maltohexaose  (cytosol)
   Genes: AMY1A

20352. MAR08572_EXP_5, EC 3.2.1.1
   H2O + maltoheptaose → fructose + maltohexaose  (cytosol)
   Genes: AMY2B

20353. MAR08572_EXP_6, EC 3.2.1.1
   H2O + maltoheptaose → fructose + maltohexaose  (cytosol)
   Genes: AMY2A

20354. MAR08570_EXP_2, EC 3.2.1.1
   2 H2O + maltononaose → 2 fructose + maltoheptaose  (cytosol)
   Genes: AMY1B

20355. MAR08570_EXP_3, EC 3.2.1.1
   2 H2O + maltononaose → 2 fructose + maltoheptaose  (cytosol)
   Genes: AMY1C

20356. MAR08570_EXP_4, EC 3.2.1.1
   2 H2O + maltononaose → 2 fructose + maltoheptaose  (cytosol)
   Genes: AMY1A

20357. MAR08570_EXP_5, EC 3.2.1.1
   2 H2O + maltononaose → 2 fructose + maltoheptaose  (cytosol)
   Genes: AMY2B

20358. MAR08570_EXP_6, EC 3.2.1.1
   2 H2O + maltononaose → 2 fructose + maltoheptaose  (cytosol)
   Genes: AMY2A

20359. MAR08568_EXP_2, EC 3.2.1.1
   H2O + maltodecaose → fructose + maltononaose  (cytosol)
   Genes: AMY1B

20360. MAR08568_EXP_3, EC 3.2.1.1
   H2O + maltodecaose → fructose + maltononaose  (cytosol)
   Genes: AMY1C

20361. MAR08568_EXP_4, EC 3.2.1.1
   H2O + maltodecaose → fructose + maltononaose  (cytosol)
   Genes: AMY1A

20362. MAR08568_EXP_5, EC 3.2.1.1
   H2O + maltodecaose → fructose + maltononaose  (cytosol)
   Genes: AMY2B

20363. MAR08568_EXP_6, EC 3.2.1.1
   H2O + maltodecaose → fructose + maltononaose  (cytosol)
   Genes: AMY2A

20364. MAR08569_EXP_1, EC 3.2.1.1
   H2O + maltodecaose → glucose + maltononaose  (extracellular)
   Genes: LYZL1

20365. MAR08571_EXP_1, EC 3.2.1.1
   2 H2O + maltononaose → 2 glucose + maltoheptaose  (extracellular)
   Genes: LYZL1

20366. MAR08573_EXP_1, EC 3.2.1.1
   H2O + maltoheptaose → glucose + maltohexaose  (extracellular)
   Genes: LYZL1

20367. MAR08575_EXP_1, EC 3.2.1.1
   H2O + maltohexaose → glucose + maltopentaose  (extracellular)
   Genes: LYZL1

20368. MAR08577_EXP_1, EC 3.2.1.1
   H2O + maltopentaose → glucose + maltotetraose  (extracellular)
   Genes: LYZL1

20369. MAR08579_EXP_1, EC 3.2.1.1
   H2O + maltotetraose → glucose + maltotriose  (extracellular)
   Genes: LYZL1

20370. MAR08581_EXP_1, EC 3.2.1.1
   H2O + maltotriose → glucose + maltose  (extracellular)
   Genes: LYZL1

20371. maltose glucohydrolase, EC 3.2.1.20
   H2O + maltose → 2 glucose  (extracellular)
   Genes: CAPN3

20372. maltose glucohydrolase, EC 3.2.1.20
   H2O + maltose → 2 glucose  (extracellular)
   Genes: GAA

20373. maltose glucohydrolase, EC 3.2.1.20
   H2O + maltose → 2 glucose  (extracellular)
   Genes: GANC

20374. maltose glucohydrolase, EC 3.2.1.20
   H2O + maltose → 2 glucose  (extracellular)
   Genes: MGAM

20375. MAR08581_EXP_2, EC 3.2.1.1
   H2O + maltotriose → glucose + maltose  (extracellular)
   Genes: AMY1B

20376. MAR08581_EXP_3, EC 3.2.1.1
   H2O + maltotriose → glucose + maltose  (extracellular)
   Genes: AMY1C

20377. MAR08581_EXP_4, EC 3.2.1.1
   H2O + maltotriose → glucose + maltose  (extracellular)
   Genes: AMY1A

20378. MAR08581_EXP_5, EC 3.2.1.1
   H2O + maltotriose → glucose + maltose  (extracellular)
   Genes: AMY2B

20379. MAR08581_EXP_6, EC 3.2.1.1
   H2O + maltotriose → glucose + maltose  (extracellular)
   Genes: AMY2A

20380. MAR08579_EXP_2, EC 3.2.1.1
   H2O + maltotetraose → glucose + maltotriose  (extracellular)
   Genes: AMY1B

20381. MAR08579_EXP_3, EC 3.2.1.1
   H2O + maltotetraose → glucose + maltotriose  (extracellular)
   Genes: AMY1C

20382. MAR08579_EXP_4, EC 3.2.1.1
   H2O + maltotetraose → glucose + maltotriose  (extracellular)
   Genes: AMY1A

20383. MAR08579_EXP_5, EC 3.2.1.1
   H2O + maltotetraose → glucose + maltotriose  (extracellular)
   Genes: AMY2B

20384. MAR08579_EXP_6, EC 3.2.1.1
   H2O + maltotetraose → glucose + maltotriose  (extracellular)
   Genes: AMY2A

20385. MAR08577_EXP_2, EC 3.2.1.1
   H2O + maltopentaose → glucose + maltotetraose  (extracellular)
   Genes: AMY1B

20386. MAR08577_EXP_3, EC 3.2.1.1
   H2O + maltopentaose → glucose + maltotetraose  (extracellular)
   Genes: AMY1C

20387. MAR08577_EXP_4, EC 3.2.1.1
   H2O + maltopentaose → glucose + maltotetraose  (extracellular)
   Genes: AMY1A

20388. MAR08577_EXP_5, EC 3.2.1.1
   H2O + maltopentaose → glucose + maltotetraose  (extracellular)
   Genes: AMY2B

20389. MAR08577_EXP_6, EC 3.2.1.1
   H2O + maltopentaose → glucose + maltotetraose  (extracellular)
   Genes: AMY2A

20390. MAR08575_EXP_2, EC 3.2.1.1
   H2O + maltohexaose → glucose + maltopentaose  (extracellular)
   Genes: AMY1B

20391. MAR08575_EXP_3, EC 3.2.1.1
   H2O + maltohexaose → glucose + maltopentaose  (extracellular)
   Genes: AMY1C

20392. MAR08575_EXP_4, EC 3.2.1.1
   H2O + maltohexaose → glucose + maltopentaose  (extracellular)
   Genes: AMY1A

20393. MAR08575_EXP_5, EC 3.2.1.1
   H2O + maltohexaose → glucose + maltopentaose  (extracellular)
   Genes: AMY2B

20394. MAR08575_EXP_6, EC 3.2.1.1
   H2O + maltohexaose → glucose + maltopentaose  (extracellular)
   Genes: AMY2A

20395. MAR08573_EXP_2, EC 3.2.1.1
   H2O + maltoheptaose → glucose + maltohexaose  (extracellular)
   Genes: AMY1B

20396. MAR08573_EXP_3, EC 3.2.1.1
   H2O + maltoheptaose → glucose + maltohexaose  (extracellular)
   Genes: AMY1C

20397. MAR08573_EXP_4, EC 3.2.1.1
   H2O + maltoheptaose → glucose + maltohexaose  (extracellular)
   Genes: AMY1A

20398. MAR08573_EXP_5, EC 3.2.1.1
   H2O + maltoheptaose → glucose + maltohexaose  (extracellular)
   Genes: AMY2B

20399. MAR08573_EXP_6, EC 3.2.1.1
   H2O + maltoheptaose → glucose + maltohexaose  (extracellular)
   Genes: AMY2A

20400. MAR08571_EXP_2, EC 3.2.1.1
   2 H2O + maltononaose → 2 glucose + maltoheptaose  (extracellular)
   Genes: AMY1B